Lactobacillus plantarum strain RI-507 (Tjmoutinho/Lactobacillus): Exchange and demand reactions
Organism: Lactiplantibacillus plantarum
100 reactions.

Boundary reactions, extracellular, both ways: H+; L-methionine R-oxide; Pb; Glycine; L-alanylglycine; ala-L-Thr-L; ala-L-glu-L; Salicin; Cd2+; GLUM; D-Fructose; Glycerol-3-phosphate; H2O; L-Glutamate; Na+; Cu2+; D-Mannitol; Cys-Gly; GLCN; NH3; Fe2+; Maltose; Glycerol; Gly-Met; Phosphate; L-Methionine; Choline sulfate; Zn2+; Choline; ala-L-asp-L; Sucrose; Dulcose; Gly-Phe; D-Serine; L-Serine; Xylose; Ferrichrome; D-Methionine; N-Acetyl-D-glucosamine; Butyro-betaine; Gly-Cys; Ursin; XAN; Gly-Gln; Allantoin; Riboflavin; Sorbitol; D-Alanine; L-Malate; 2-Oxoglutarate; Cytosine; Mg; D-Mannose; Thiamin; L-Lactate; L-Lysine; BET; Gly-Tyr; fe3; Mn2+; Co2+; ARSENOBETAINE; L-Methionine S-oxide; Hg2+; Ala-Leu; gly-asp-L; D-Glucose; TRHL; D-Ribose; HYXN; crotonobetaine; gly-pro-L; Gly-Leu; BIOT; O2; gly-glu-L; Ala-Gln; Uracil; L-Glutamine; met-L-ala-L; gly-asn-L; K+; Ala-His; CELB; L-Inositol; CO2; Cl-; Nicotinamide ribonucleotide; PAN; L-Isoleucine; ocdca; Ca2+; Folate; Spermidine; L-Valine; Menaquinone 7; Heme; Sulfate; Lanosterol.

Boundary reactions, cytosol, both ways: Biomass.